A KEGG organism pathway
Organism: Halomonas sp. A3H3 (Prokaryotes > Bacteria > other Gammaproteobacteria > Halomonas)
The steps and any description are KEGG's general ones. This genome's genes are matched to them by orthology.
Only part of this genome's gene assignments is listed here.

Reaction sequence 1
(1) UMP <=> UDP. ATP + UMP <=> ADP + UDP (R00158, EC 2.7.4.22). Catalysed by uridylate kinase: pyrH (HALA3H3_210117).
(2) UDP <=> UTP. ATP + UDP <=> ADP + UTP (R00156, EC 2.7.4.6). Catalysed by nucleoside-diphosphate kinase: ndk (HALA3H3_200082).
(3) UTP => CTP. ATP + UTP + Ammonia <=> ADP + Orthophosphate + CTP (R00571, EC 6.3.4.2). Catalysed by CTP synthase: pyrG (HALA3H3_180052). Alternatively: ATP + UTP + L-Glutamine + H2O <=> ADP + Orthophosphate + CTP + L-Glutamate (R00573, EC 6.3.4.2). Catalysed by CTP synthase: pyrG.
(4) CTP <=> CDP. ATP + CDP <=> ADP + CTP (R00570, EC 2.7.4.6). Catalysed by nucleoside-diphosphate kinase: ndk.

Reaction sequence 2 (genes listed for only part of it)
(1) UDP => dUDP. dUDP + Thioredoxin disulfide + H2O <=> Thioredoxin + UDP (R02018, EC 1.17.4.1). Catalysed by ribonucleoside-diphosphate reductase beta chain: nrdF (HALA3H3_940032).
(2) dUDP <=> dUTP. ATP + dUDP <=> ADP + dUTP (R02331, EC 2.7.4.6). Catalysed by nucleoside-diphosphate kinase: ndk.
(3) dUTP => dUMP. dUTP + H2O <=> dUMP + Diphosphate (R02100, EC 3.6.1.23). Catalysed by dUTP diphosphatase: dut (HALA3H3_210137).
(4) dUMP => dTMP. Reaction R02101 or R06613.
(5) dTMP => dTDP. ATP + dTMP <=> ADP + dTDP (R02094, EC 2.7.4.9). Catalysed by dTMP kinase: tmk (HALA3H3_950013).
(6) dTDP <=> dTTP. ATP + dTDP <=> ADP + dTTP (R02093, EC 2.7.4.6). Catalysed by nucleoside-diphosphate kinase: ndk.

Reaction sequence 3 (genes listed for only part of it)
(1) Uracil <=> 5,6-Dihydrouracil. 5,6-Dihydrouracil + NAD+ <=> Uracil + NADH + H+ (R00977, EC 1.3.1.1). Catalysed by dihydropyrimidine dehydrogenase (NAD+) subunit PreT: yeiT (HALA3H3_510004); dihydropyrimidine dehydrogenase (NAD+) subunit PreA: yeiA (HALA3H3_510003).
(2) 5,6-Dihydrouracil <=> 3-Ureidopropionate. 5,6-Dihydrouracil + H2O <=> 3-Ureidopropionate (R02269, EC 3.5.2.2). Catalysed by dihydropyrimidinase: dht (HALA3H3_510005).
(3) 3-Ureidopropionate => beta-Alanine. Reaction R00905.
(4) New starting compound: Thymine <=> (R)-5,6-Dihydrothymine. (R)-5,6-Dihydrothymine + NAD+ <=> Thymine + NADH + H+ (R11026, EC 1.3.1.1). Catalysed by dihydropyrimidine dehydrogenase (NAD+) subunit PreT: yeiT; dihydropyrimidine dehydrogenase (NAD+) subunit PreA: yeiA.
(5) (R)-5,6-Dihydrothymine <=> (R)-3-Ureidoisobutyrate. (R)-5,6-Dihydrothymine + H2O <=> (R)-3-Ureidoisobutyrate (R03055, EC 3.5.2.2). Catalysed by dihydropyrimidinase: dht.
(6) (R)-3-Ureidoisobutyrate => (R)-3-Amino-2-methylpropanoate. Reaction R04666.

Reaction sequence 4
(1) L-Glutamine => Carbamoyl phosphate. 2 ATP + L-Glutamine + HCO3- + H2O <=> 2 ADP + Orthophosphate + L-Glutamate + Carbamoyl phosphate (R00575, EC 6.3.5.5). Catalysed by carbamoyl-phosphate synthase large subunit: carB (HALA3H3_310036); carbamoyl-phosphate synthase small subunit: carA (HALA3H3_310037).
(2) Carbamoyl phosphate => N-Carbamoyl-L-aspartate. Carbamoyl phosphate + L-Aspartate <=> Orthophosphate + N-Carbamoyl-L-aspartate (R01397, EC 2.1.3.2). Catalysed by aspartate carbamoyltransferase catalytic subunit: pyrB (HALA3H3_360001).
(3) N-Carbamoyl-L-aspartate <=> (S)-Dihydroorotate. (S)-Dihydroorotate + H2O <=> N-Carbamoyl-L-aspartate (R01993, EC 3.5.2.3). Catalysed by dihydroorotase: pyrC (HALA3H3_890024).
(4) (S)-Dihydroorotate <=> Orotate. (S)-Dihydroorotate + Quinone <=> Orotate + Hydroquinone (R01868, EC 1.3.5.2). Catalysed by dihydroorotate dehydrogenase: pyrD (HALA3H3_30045).
(5) Orotate + 5-Phospho-alpha-D-ribose 1-diphosphate <=> Orotidine 5'-phosphate. Orotidine 5'-phosphate + Diphosphate <=> Orotate + 5-Phospho-alpha-D-ribose 1-diphosphate (R01870, EC 2.4.2.10). Catalysed by orotate phosphoribosyltransferase: pyrE (HALA3H3_360092).
(6) Orotidine 5'-phosphate => UMP. Orotidine 5'-phosphate <=> UMP + CO2 (R00965, EC 4.1.1.23). Catalysed by orotidine-5'-phosphate decarboxylase: pyrF (HALA3H3_790096).

Reaction sequence 5
(1) ADP => dADP. dADP + Thioredoxin disulfide + H2O <=> Thioredoxin + ADP (R02017, EC 1.17.4.1). Catalysed by ribonucleoside-diphosphate reductase beta chain: nrdF.
(2) dADP => dATP. ATP + dADP <=> ADP + dATP (R01137, EC 2.7.4.6). Catalysed by nucleoside-diphosphate kinase: ndk.
(3) New starting compound: GDP => dGDP. dGDP + Thioredoxin disulfide + H2O <=> GDP + Thioredoxin (R02019, EC 1.17.4.1). Catalysed by ribonucleoside-diphosphate reductase beta chain: nrdF.
(4) dGDP => dGTP. ATP + dGDP <=> ADP + dGTP (R01857, EC 2.7.4.6). Catalysed by nucleoside-diphosphate kinase: ndk.
(5) New starting compound: CDP => dCDP. dCDP + Thioredoxin disulfide + H2O <=> Thioredoxin + CDP (R02024, EC 1.17.4.1). Catalysed by ribonucleoside-diphosphate reductase beta chain: nrdF.
(6) dCDP <=> dCTP. ATP + dCDP <=> ADP + dCTP (R02326, EC 2.7.4.6). Catalysed by nucleoside-diphosphate kinase: ndk.
(7) New starting compound: UDP => dUDP. Reaction R02018 (nrdF), as in step 1 of reaction sequence 2.
(8) dUDP <=> dUTP. Reaction R02331 (ndk), as in step 2 of reaction sequence 2.

Further reactions
Uracil => UMP. UMP + Diphosphate <=> Uracil + 5-Phospho-alpha-D-ribose 1-diphosphate (R00966, EC 2.4.2.9). Catalysed by uracil phosphoribosyltransferase: upp (HALA3H3_830132).
UMP => Uridine. UMP + H2O <=> Uridine + Orthophosphate (R00963, EC 3.1.3.5). Catalysed by 5'/3'-nucleotidase: surE (HALA3H3_670010).
UMP => Uracil. UMP + H2O <=> Uracil + D-Ribose 5-phosphate (R12955, EC 3.2.2.10). Catalysed by pyrimidine/purine-5'-nucleotide nucleosidase: ygdH (HALA3H3_890042).
dUMP => dUDP. ATP + dUMP <=> ADP + dUDP (R02098, EC 2.7.4.9). Catalysed by dTMP kinase: tmk.
dUMP => Deoxyuridine. dUMP + H2O <=> Deoxyuridine + Orthophosphate (R02102, EC 3.1.3.5). Catalysed by 5'/3'-nucleotidase: surE.
Deoxyuridine <=> Uracil. Deoxyuridine + Orthophosphate <=> Uracil + 2-Deoxy-D-ribose 1-phosphate (R02484, EC 2.4.2.4). Catalysed by thymidine phosphorylase: deoA (HALA3H3_30298).
dTMP => Thymidine. dTMP + H2O <=> Thymidine + Orthophosphate (R01569, EC 3.1.3.5). Catalysed by 5'/3'-nucleotidase: surE.
dTMP => Thymine. dTMP + H2O <=> Thymine + 2-Deoxy-D-ribose 1-phosphate (R12956, EC 3.2.2.10). Catalysed by pyrimidine/purine-5'-nucleotide nucleosidase: ygdH.
Thymidine <=> Thymine + 2-Deoxy-D-ribose 1-phosphate. Thymidine + Orthophosphate <=> Thymine + 2-Deoxy-D-ribose 1-phosphate (R01570, EC 2.4.2.4). Catalysed by thymidine phosphorylase: deoA.
dTTP => dTMP. dTTP + H2O <=> dTMP + Diphosphate (R11323, EC 3.6.1.9, 3.6.1.-). Catalysed by nucleoside triphosphate diphosphatase: mazG (HALA3H3_940002); nucleoside triphosphate pyrophosphatase: yhdE (HALA3H3_950102).
UTP => UMP. UTP + H2O <=> UMP + Diphosphate (R00662, EC 3.6.1.9, 3.6.1.-). Catalysed by nucleoside triphosphate diphosphatase: mazG; nucleoside triphosphate pyrophosphatase: yhdE.
CTP => CMP. CTP + H2O <=> CMP + Diphosphate (R00515, EC 3.6.1.9, 3.6.1.-). Catalysed by nucleoside triphosphate diphosphatase: mazG; nucleoside triphosphate pyrophosphatase: yhdE.
CMP => Cytosine. CMP + H2O <=> Cytosine + D-Ribose 5-phosphate (R00510, EC 3.2.2.10). Catalysed by pyrimidine/purine-5'-nucleotide nucleosidase: ygdH.
Cytosine => Uracil. Cytosine + H2O <=> Uracil + Ammonia (R00974, EC 3.5.4.1). Catalysed by cytosine/creatinine deaminase: codA (HALA3H3_490124).
CMP => Cytidine. CMP + H2O <=> Cytidine + Orthophosphate (R00511, EC 3.1.3.5). Catalysed by 5'/3'-nucleotidase: surE.
CMP <=> CDP. ATP + CMP <=> ADP + CDP (R00512, EC 2.7.4.25). Catalysed by CMP/dCMP kinase: cmk (HALA3H3_890125).
dCMP => Deoxycytidine. dCMP + H2O <=> Deoxycytidine + Orthophosphate (R01664, EC 3.1.3.5). Catalysed by 5'/3'-nucleotidase: surE.
dCMP <=> dCDP. ATP + dCMP <=> ADP + dCDP (R01665, EC 2.7.4.25). Catalysed by CMP/dCMP kinase: cmk.
2'-Deoxy-5-hydroxymethylcytidine-5'-diphosphate => 2'-Deoxy-5-hydroxymethylcytidine-5'-triphosphate. 2'-Deoxy-5-hydroxymethylcytidine-5'-diphosphate + ATP <=> 2'-Deoxy-5-hydroxymethylcytidine-5'-triphosphate + ADP (R00139, EC 2.7.4.6). Catalysed by nucleoside-diphosphate kinase: ndk.
Deoxycytidine => Deoxyuridine. Deoxycytidine + H2O <=> Deoxyuridine + Ammonia (R02485, EC 3.5.4.5). Catalysed by cytidine deaminase: cdd (HALA3H3_30301).
dCTP => dUTP. dCTP + H2O <=> dUTP + Ammonia (R02325, EC 3.5.4.13). Catalysed by dCTP deaminase: dcd (HALA3H3_830113).
Cytidine => Uridine. Cytidine + H2O <=> Uridine + Ammonia (R01878, EC 3.5.4.5). Catalysed by cytidine deaminase: cdd.
5-Methylcytosine => Thymine. 5-Methylcytosine + H2O <=> Thymine + Ammonia (R01411, EC 3.5.4.1). Catalysed by cytosine/creatinine deaminase: codA.
3'-UMP => Uridine. 3'-UMP + H2O <=> Uridine + Orthophosphate (R01877, EC 3.1.3.6). Catalysed by 5'/3'-nucleotidase: surE.
3'-CMP => Cytidine. 3'-CMP + H2O <=> Cytidine + Orthophosphate (R02370, EC 3.1.3.6). Catalysed by 5'/3'-nucleotidase: surE.

This pathway is Pyrimidine metabolism - Halomonas sp. A3H3.
KEGG pathway haah00240
Class: Metabolism > Nucleotide metabolism

Modules complete in this genome
Pyrimidine degradation, uracil => beta-alanine, thymine => 3-aminoisobutanoate (M00046)
Pyrimidine ribonucleotide biosynthesis, UMP => UDP/UTP,CDP/CTP (M00052)
Pyrimidine deoxyribonucleotide biosynthesis, UDP => dTTP (M00938)
